One subsystem of AGORA2 Streptococcus mutans 14D, a genome-scale metabolic model of Streptococcus mutans 14D, version 2.01: 4 reactions and 4 genes.

1. 6, 7-Dihydropteridine Reductase, EC 1.5.1.34
   6,7-dihydrobiopterin + H+ + NADH -> NAD+ + 5,6,7,8-tetrahydrobiopterin  (cytosol)
   Genes: SMU92_RS03450 or SMU92_RS01130

2. GTP Cyclohydrolase I, EC 3.5.4.16
   GTP + H2O -> 7,8-dihydroneopterin 3-triphosphate(4-) + Formate + H+  (cytosol)
   Genes: 857113.3.756_1.peg

3. 6-Pyruvoyltetrahydropterin Synthase, EC 4.2.3.12
   7,8-dihydroneopterin 3-triphosphate(4-) -> 6-pyruvoyl-5,6,7,8-tetrahydropterin + triphosphate(5-)  (cytosol)
   Genes: WP_002265145.1

4. NADPH:6, 7-Dihydropteridine Oxidoreductase Ec:1.5.1.34
   6,7-dihydrobiopterin + H+ + NADPH -> NADP+ + 5,6,7,8-tetrahydrobiopterin  (cytosol)
   Genes: SMU92_RS03450 or SMU92_RS01130

Genes: SMU92_RS03450, SMU92_RS01130, 857113.3.756_1.peg, WP_002265145.1

Subsystem: Tetrahydrobiopterin metabolism